partial TCA cycle (obligate autotrophs) in Pseudocoprococcus catus
Subsystem of Generated by homology with MetaCyc database (JunGeng/Microbiota-D3), a genome-scale metabolic model of Pseudocoprococcus catus. It holds 4 reactions and 4 genes.

- (S)-malate <-> fumarate + H2O in the system. fumarase;fumarate hydratase;fumarase C;fumarase A;fumarase B (EC 4.2.1.2), encoded by WP_117528542.1.
- NADP+ + D-threo-isocitrate <-> 2-oxoglutarate + CO2 + NADPH in the system. isocitrate dehydrogenase;NADP-dependent isocitrate dehydrogenase;NADP+-dependent isocitrate dehydrogenase (EC 1.1.1.42), encoded by WP_117526645.1.
- 2-oxoglutarate + L-aspartate <-> L-glutamate + oxaloacetate in the system. aspartate aminotransferase;aspartate transaminase (EC 2.6.1.1), encoded by WP_117527196.1.
- acetyl-CoA + oxaloacetate + H2O -> citrate + CoA + H+ in the system. citrate synthase (EC 2.3.3.16, 2.3.3.1), encoded by WP_117529307.1.

Genes: WP_117528542.1, WP_117529307.1, WP_117527196.1, WP_117526645.1